Lysine degradation in Lactiplantibacillus plantarum
Subsystem of Lactobacillus plantarum strain I08 (Tjmoutinho/Lactobacillus), a genome-scale metabolic model of Lactiplantibacillus plantarum. It holds 3 reactions and 2 genes.
The model file names no subsystems; reactions are grouped by the subsystem or pathway that their identifiers have in BiGG, VMH, KEGG or MetaCyc, so a group may be only a fragment of its pathway.

reaction | equation | compartment | EC | gene rule | PMID
L-3-Aminobutyryl-CoA ammonia-lyase | L-3-Aminobutyryl-CoA <=> NH3 + H+ + Crotonyl-CoA | cytosol | 4.3.1.14 | 1590_._340_._peg_._1964 | -
6-Amino-2-oxohexanoate cyclation | 2-Oxo-6-aminocaproate => H2O + H+ + delta1-Piperideine-2-carboxylate | cytosol | - | - | -
N2-(D-1-carboxylethyl)-L-lysine:NADP+ oxidoreductase (L-lysine-forming) | H2O + NADP + Lysopine <=> NADPH + Pyruvate + L-Lysine + H+ | cytosol | 1.5.1.16 | 1590_._340_._peg_._805 | -